Pathway: Carbon metabolism - Listeria swaminathanii UTK S2-0008
KEGG pathway liwa01200
Organism: Listeria swaminathanii UTK S2-0008
The steps and any description are KEGG's general ones. This genome's genes are matched to them by orthology.
Only part of this genome's gene assignments is listed here.
Class: Pathway map

Glycine cleavage system (module M00621, partly present):
1) Glycine + Lipoylprotein => [Protein]-S8-aminomethyldihydrolipoyllysine + CO2. Reaction R03425.
2) [Protein]-S8-aminomethyldihydrolipoyllysine + Tetrahydrofolate <=> Dihydrolipoylprotein + 5,10-Methylenetetrahydrofolate + Ammonia (R04125, EC 2.1.2.10). Catalysed by glycine cleavage system T protein (aminomethyltransferase): gcvT (QJV29_006625).
3) Dihydrolipoylprotein => Lipoylprotein. Dihydrolipoylprotein + NAD+ <=> Lipoylprotein + NADH + H+ (R03815, EC 1.8.1.4). Catalysed by dihydrolipoyl dehydrogenase: lpdA (QJV29_005160), lpdA (QJV29_006740).
4) From the substrate of step 2: Glycine + Tetrahydrofolate => Ammonia + 5,10-Methylenetetrahydrofolate. Glycine + Tetrahydrofolate + NAD+ <=> 5,10-Methylenetetrahydrofolate + Ammonia + CO2 + NADH + H+ (R01221, EC 1.4.1.27). Catalysed by dihydrolipoyl dehydrogenase: lpdA; glycine cleavage system T protein (aminomethyltransferase): gcvT.

Pentose phosphate pathway, oxidative phase, glucose-6P => ribulose-5P (module M00006, partly present):
1) beta-D-Glucose 6-phosphate => D-Glucono-1,5-lactone 6-phosphate. Reaction R02736 or R10907.
2) D-Glucono-1,5-lactone 6-phosphate => 6-Phospho-D-gluconate. Reaction R02035.
3) 6-Phospho-D-gluconate => D-Ribulose 5-phosphate. 6-Phospho-D-gluconate + NADP+ <=> D-Ribulose 5-phosphate + CO2 + NADPH + H+ (R01528, EC 1.1.1.44). Catalysed by 6-phosphogluconate dehydrogenase: gndA (QJV29_006770). Alternatively: 6-Phospho-D-gluconate + NAD+ <=> D-Ribulose 5-phosphate + CO2 + NADH + H+ (R10221, EC 1.1.1.343). Catalysed by 6-phosphogluconate dehydrogenase: gndA.

Further reactions:
  Fumarate <=> (S)-Malate. (S)-Malate <=> Fumarate + H2O (R01082, EC 4.2.1.2). Catalysed by fumarate hydratase, class II: fumC (QJV29_011180).
  D-Glyceraldehyde 3-phosphate <=> Glycerone phosphate (R01015, EC 5.3.1.1). Catalysed by triosephosphate isomerase (TIM): tpiA (QJV29_012115).
  Pyruvate => Oxaloacetate. ATP + Pyruvate + HCO3- <=> ADP + Orthophosphate + Oxaloacetate (R00344, EC 6.4.1.1). Catalysed by pyruvate carboxylase: QJV29_005225.
  3-Phospho-D-glycerate <=> 2-Phospho-D-glycerate. 2-Phospho-D-glycerate <=> 3-Phospho-D-glycerate (R01518, EC 5.4.2.11). Catalysed by 2,3-bisphosphoglycerate-dependent phosphoglycerate mutase: gpmA (QJV29_011080).
  Phosphoenolpyruvate => Pyruvate. ATP + Pyruvate <=> ADP + Phosphoenolpyruvate (R00200, EC 2.7.1.40). Catalysed by pyruvate kinase: pyk (QJV29_007750).
  Pyruvate => Acetyl-CoA. Pyruvate + CoA + NAD+ <=> Acetyl-CoA + CO2 + NADH + H+ (R00209, EC 1.2.1.104). Catalysed by dihydrolipoyl dehydrogenase: lpdA.
  2-Oxoglutarate => Succinyl-CoA. 2-Oxoglutarate + CoA + NAD+ <=> Succinyl-CoA + CO2 + NADH + H+ (R08549, EC 1.2.1.105). Catalysed by dihydrolipoyl dehydrogenase: lpdA.
  L-Serine => Ammonia + Pyruvate. L-Serine <=> Pyruvate + Ammonia (R00220, EC 4.3.1.19). Catalysed by threonine dehydratase: ilvA (QJV29_010000).
